One subsystem of AGORA2 Campylobacter coli 1909, a genome-scale metabolic model of Campylobacter coli 1909, version 2.01: 8 reactions and 7 genes.

1. D-Fructose 1-Phosphate D-Glyceraldehyde-3-Phosphate-Lyase, EC 4.1.2.13
   D-Fructose 1-phosphate <-> Dihydroxyacetone phosphate + D-Glyceraldehyde  (cytosol)
   Genes: CCO55_RS04650

2. L-fuculose 1-phosphate aldolase, EC 4.1.2.17
   L-Fuculose 1-phosphate <-> Dihydroxyacetone phosphate + (S)-lactaldehyde  (cytosol)

3. Triokinase, EC 2.7.1.28
   ATP + D-Glyceraldehyde -> ADP + Glyceraldehyde 3-phosphate + proton  (cytosol)
   Genes: CCO55_RS04705

4. L-fucose isomerase, EC 5.3.1.25
   L-fucose <-> L-fuculose  (cytosol)

5. L-fuculokinase, EC 2.7.1.51
   ATP + L-fuculose -> ADP + L-Fuculose 1-phosphate + proton  (cytosol)

6. Phosphomannomutase, EC 5.4.2.8
   D-Mannose 1-phosphate <-> D-Mannose 6-phosphate  (cytosol)
   Genes: CCO55_RS07940

7. salicylaldehyde:NAD+ oxidoreductase
   Water + Nicotinamide adenine dinucleotide + Salicylaldehyde <-> 2 proton + Nicotinamide adenine dinucleotide - reduced + Salicylic acid, o-Hydroxybenzoic acid  (cytosol)
   Genes: FOC43_RS02545 or CCO55_RS05535

8. xylose isomerase, EC 5.3.1.5
   D-glucose <-> D-Fructose  (cytosol)
   Genes: CCO55_RS04210 or WP_002817009.1

Genes: CCO55_RS04650, CCO55_RS07940, FOC43_RS02545, CCO55_RS05535, CCO55_RS04705, CCO55_RS04210, WP_002817009.1

Subsystem: Fructose and mannose metabolism